One subsystem of Path2Models BMID000000141106, a genome-scale metabolic model of Shewanella woodyi (strain ATCC 51908 / MS32): 2 reactions and 1 gene.
The model assigns no subsystems; reactions are grouped by the KEGG pathway of their KEGG reaction, so a group may be only a fragment of its pathway. Arrows are two-way because the pipeline did not curate directions.

reaction | equation | compartment | EC | gene rule | PMID
4-fluoromuconolactone lactonohydrolase | H2O + 4-Fluoromuconolactone <-> 2 H(+) + maleylacetate + fluoride | intracellular | 3.1.1.45 | Swoo_0924 | -
5-fluoromuconolactone lactonohydrolase | H2O + 5-Fluoromuconolactone <-> 2 H(+) + maleylacetate + fluoride | intracellular | 3.1.1.45 | Swoo_0924 | -

Subsystem: Fluorobenzoate degradation